blankName (saracardoso/Metabolic_Models): Glycosylphosphatidylinositol (GPI)-anchor biosynthesis
Organism: Homo sapiens
29 reactions and 25 genes.

reaction | equation | compartment | EC | gene rule | PMID
MAR08379 | PI pool + UDP-N-acetylglucosamine => H+ + N-acetyl-D-glucosaminylphosphatidylinositol + UDP | cytosol | 2.4.1.198 | (PIGQ and PIGH and PIGC and PIGA) or HERC3 or PYURF or PIGP or PIGY | -
MAR08380 | H2O + N-acetyl-D-glucosaminylphosphatidylinositol => 6-(alpha-D-glucosaminyl)-1-phosphatidyl-1D-myo-inositol + acetate | cytosol | 3.5.1.89 | PIGL | -
MAR08381 | 6-(alpha-D-glucosaminyl)-1-phosphatidyl-1D-myo-inositol + palmitoyl-CoA => CoA + glucosaminyl-acylphosphatidylinositol | cytosol | 2.3.-.- | PIGW | -
MAR07185 | PI pool + UDP-N-acetylglucosamine => H+ + N-acetyl-D-glucosaminylphosphatidylinositol + UDP | endoplasmic reticulum | 2.4.1.198 | (PIGQ and PIGH and PIGC and PIGA) or HERC3 or PYURF or PIGP or PIGY | -
MAR07186 | H2O + N-acetyl-D-glucosaminylphosphatidylinositol => 6-(alpha-D-glucosaminyl)-1-phosphatidyl-1D-myo-inositol + acetate | endoplasmic reticulum | 3.5.1.89 | PIGL | -
MAR07187 | 6-(alpha-D-glucosaminyl)-1-phosphatidyl-1D-myo-inositol + palmitoyl-CoA => CoA + glucosaminyl-acylphosphatidylinositol | endoplasmic reticulum | 2.3.-.- | PIGW | -
MAR08383 | dolichyl-phosphate-D-mannose + glucosaminyl-acylphosphatidylinositol => dolichyl-phosphate + H+ + mgacpail heparan sulfate | endoplasmic reticulum | 2.4.1.- | PIGM and PIGX | -
MAR08384 | dolichyl-phosphate-D-mannose + mgacpail heparan sulfate => dolichyl-phosphate + H+ + m2gacpail heparan sulfate | endoplasmic reticulum | 2.4.1.- | PIGV | -
MAR08385 | dolichyl-phosphate-D-mannose + m2gacpail heparan sulfate => dolichyl-phosphate + H+ + m3gacpail heparan sulfate | endoplasmic reticulum | 2.4.1.- | PIGB | -
MAR08393 | m3gacpail heparan sulfate + PE-LD pool => 1,2-diacylglycerol-LD-PE pool + em3gacpail heparan sulfate | endoplasmic reticulum | - | PIGF or PIGO or PIGG | -
MAR08395 | em3gacpail heparan sulfate + PE-LD pool => 1,2-diacylglycerol-LD-PE pool + emem2gacpail heparan sulfate | endoplasmic reticulum | - | PIGF or PIGG | -
MAR08399 | emem2gacpail heparan sulfate + PE-LD pool => 1,2-diacylglycerol-LD-PE pool + gpi heparan sulfate | endoplasmic reticulum | 2.7.-.- | PIGN | -
MAR08404 | glycophosphatidylinositol-(GPI)-anchored-protein-precursor + gpi heparan sulfate => gpi_prot heparan sulfate + gpi_sig | endoplasmic reticulum | - | PIGS and PIGU and PIGT and PIGK and GPAA1 | -
MAR08405 | gpi_prot heparan sulfate + H2O => dgpi_prot heparan sulfate + H+ + palmitate | endoplasmic reticulum | 3.1.-.- | PGAP1 | -
MAR08397 | em3gacpail heparan sulfate + PE-LD pool => 1,2-diacylglycerol-LD-PE pool + em2emgacpail heparan sulfate | endoplasmic reticulum | 2.7.-.- | PIGN | -
MAR08390 | dolichyl-phosphate-D-mannose + em2emgacpail heparan sulfate => dolichyl-phosphate + H+ + mem2emgacpail heparan sulfate | endoplasmic reticulum | 2.4.1.- | PIGZ | - Closed in the default model.
MAR08407 | glycophosphatidylinositol-(GPI)-anchored-protein-precursor + mem2emgacpail heparan sulfate => gpi_sig + mem2emgacpail_prot heparan sulfate | endoplasmic reticulum | - | PIGS and PIGU and PIGT and PIGK and GPAA1 | - Closed in the default model.
MAR08398 | em2emgacpail heparan sulfate + PE-LD pool => 1,2-diacylglycerol-LD-PE pool + gpi heparan sulfate | endoplasmic reticulum | - | PIGF or PIGG | - Closed in the default model.
MAR08402 | em2emgacpail heparan sulfate + glycophosphatidylinositol-(GPI)-anchored-protein-precursor => em2emgacpail_prot heparan sulfate + gpi_sig | endoplasmic reticulum | - | PIGS and PIGU and PIGT and PIGK and GPAA1 | -
MAR08403 | em2emgacpail_prot heparan sulfate + H2O => dem2emgacpail_prot heparan sulfate + H+ + palmitate | endoplasmic reticulum | 3.1.-.- | PGAP1 | -
MAR08394 | m3gacpail heparan sulfate + PE-LD pool => 1,2-diacylglycerol-LD-PE pool + m2emgacpail heparan sulfate | endoplasmic reticulum | 2.7.-.- | PIGN | -
MAR08389 | dolichyl-phosphate-D-mannose + m2emgacpail heparan sulfate => dolichyl-phosphate + H+ + m3emgacpail heparan sulfate | endoplasmic reticulum | 2.4.1.- | PIGZ | - Closed in the default model.
MAR08401 | m3emgacpail heparan sulfate + PE-LD pool => 1,2-diacylglycerol-LD-PE pool + mem2emgacpail heparan sulfate | endoplasmic reticulum | - | PIGF or PIGO or PIGG | - Closed in the default model.
MAR08396 | m2emgacpail heparan sulfate + PE-LD pool => 1,2-diacylglycerol-LD-PE pool + em2emgacpail heparan sulfate | endoplasmic reticulum | - | PIGF or PIGO or PIGG | -
MAR08406 | glycophosphatidylinositol-(GPI)-anchored-protein-precursor + m3gacpail heparan sulfate => gpi_sig + m3gacpail_prot heparan sulfate | endoplasmic reticulum | - | PIGS and PIGU and PIGT and PIGK and GPAA1 | - Closed in the default model.
MAR08392 | m2gacpail heparan sulfate + PE-LD pool => 1,2-diacylglycerol-LD-PE pool + memgacpail heparan sulfate | endoplasmic reticulum | 2.7.-.- | PIGN | -
MAR08388 | dolichyl-phosphate-D-mannose + memgacpail heparan sulfate => dolichyl-phosphate + H+ + m2emgacpail heparan sulfate | endoplasmic reticulum | 2.4.1.- | PIGB | -
MAR08391 | mgacpail heparan sulfate + PE-LD pool => 1,2-diacylglycerol-LD-PE pool + emgacpail heparan sulfate | endoplasmic reticulum | 2.7.-.- | PIGN | -
MAR08387 | dolichyl-phosphate-D-mannose + emgacpail heparan sulfate => dolichyl-phosphate + H+ + memgacpail heparan sulfate | endoplasmic reticulum | 2.4.1.- | PIGV | -